Fatty acid oxidation in Mus musculus (part 11 of 13)
Subsystem of Mus musculus (SchroederLabWSU/ecMMU1868-TPS), a genome-scale metabolic model of Mus musculus. It holds 2837 reactions and 84 genes.

reaction | equation | compartment | EC | gene rule | PMID
Beta oxidation of long chain fatty acid | CoA + H2O + NAD+ + Oxygen + Stearoyl Coenzyme A (N-C18:0 Coenzyme A) -> Acetyl Coenzyme A + Hydrogen Peroxide + H+ + NADH + Palmitoyl Coenzyme A (N-C16:0 Coenzyme A) | peroxisome | - | Hsd17b4 and Acaa1b and Acox1 | -
Beta oxidation of long chain fatty acid | Arachidoyl Coenzyme A + CoA + H2O + NAD+ + Oxygen -> Acetyl Coenzyme A + Hydrogen Peroxide + H+ + NADH + Stearoyl Coenzyme A (N-C18:0 Coenzyme A) | peroxisome | - | Acox1 and Acaa1b and Ehhadh | -
Beta oxidation of long chain fatty acid | Arachidoyl Coenzyme A + CoA + H2O + NAD+ + Oxygen -> Acetyl Coenzyme A + Hydrogen Peroxide + H+ + NADH + Stearoyl Coenzyme A (N-C18:0 Coenzyme A) | peroxisome | - | Acox1 and Hsd17b4 and Acaa1b | -
Beta oxidation of long chain fatty acid | Arachidoyl Coenzyme A + CoA + H2O + NAD+ + Oxygen -> Acetyl Coenzyme A + Hydrogen Peroxide + H+ + NADH + Stearoyl Coenzyme A (N-C18:0 Coenzyme A) | peroxisome | - | Acaa1b and Acox1 and Ehhadh | -
Acyl Coenzyme A Oxidase | Arachidoyl Coenzyme A + Oxygen -> (2E)-Eicosenoyl Coenzyme A + Hydrogen Peroxide | peroxisome | - | Acox3 | -
Enoyl Coenzyme A Hydratase | (2E)-Eicosenoyl Coenzyme A + H2O -> 3-Hydroxyeicosanoyl Coenzyme A | peroxisome | - | Ehhadh | -
3-Hydroxyacyl Coenzyme A Dehydrogenase | 3-Hydroxyeicosanoyl Coenzyme A + NAD+ -> 3-Oxoeicosanoyl Coenzyme A + H+ + NADH | peroxisome | - | Ehhadh | -
Acetyl Coenzyme A C-Acyltransferase | 3-Oxoeicosanoyl Coenzyme A + CoA -> Acetyl Coenzyme A + Stearoyl Coenzyme A (N-C18:0 Coenzyme A) | peroxisome | - | Acaa1b | -
Acetyl Coenzyme A C-Acyltransferase | 3-Oxoeicosanoyl Coenzyme A + CoA -> Acetyl Coenzyme A + Stearoyl Coenzyme A (N-C18:0 Coenzyme A) | peroxisome | - | Myo5b | -
3-Hydroxyacyl Coenzyme A Dehydrogenase | 3-Hydroxyeicosanoyl Coenzyme A + NAD+ -> 3-Oxoeicosanoyl Coenzyme A + H+ + NADH | peroxisome | - | Hsd17b4 | -
Acyl Coenzyme A Oxidase | Arachidoyl Coenzyme A + Oxygen -> (2E)-Eicosenoyl Coenzyme A + Hydrogen Peroxide | peroxisome | - | Acox1 | -
Beta Oxidation of Long Chain Fatty Acid | 2 CoA + 2 H2O + 2 NAD+ + 2 Oxygen + Tetracosanoyl Coenzyme A -> 2 Acetyl Coenzyme A + Arachidoyl Coenzyme A + 2 Hydrogen Peroxide + 2 H+ + 2 NADH | peroxisome | - | Acaa1b and Acox1 and Ehhadh | -
Beta Oxidation of Long Chain Fatty Acid | 2 CoA + 2 H2O + 2 NAD+ + 2 Oxygen + Tetracosanoyl Coenzyme A -> 2 Acetyl Coenzyme A + Arachidoyl Coenzyme A + 2 Hydrogen Peroxide + 2 H+ + 2 NADH | peroxisome | - | Acox1 and Acaa1b and Ehhadh | -
Beta Oxidation of Long Chain Fatty Acid | 2 CoA + 2 H2O + 2 NAD+ + 2 Oxygen + Tetracosanoyl Coenzyme A -> 2 Acetyl Coenzyme A + Arachidoyl Coenzyme A + 2 Hydrogen Peroxide + 2 H+ + 2 NADH | peroxisome | - | Hsd17b4 and Acaa1b and Acox1 | -
Fatty Acid Beta Oxidation (C24->C22), Peroxisomal | CoA + H2O + NAD+ + Oxygen + Tetracosanoyl Coenzyme A -> Acetyl Coenzyme A + Docosanoyl Coenzyme A + Hydrogen Peroxide + H+ + NADH | peroxisome | - | Acox1 and Ehhadh and Hsd17b4 and Acaa1b | -
Fatty Acid Beta Oxidation (C22->C20), Peroxisomal | CoA + Docosanoyl Coenzyme A + H2O + NAD+ + Oxygen -> Acetyl Coenzyme A + Arachidoyl Coenzyme A + Hydrogen Peroxide + H+ + NADH | peroxisome | - | Acox1 and Ehhadh and Hsd17b4 and Acaa1b | -
Acyl Coenzyme A Oxidase | Docosanoyl Coenzyme A + Oxygen -> (2E)-Docosenoyl Coenzyme A + Hydrogen Peroxide | peroxisome | - | Acox3 | -
Enoyl Coenzyme A Hydratase | (2E)-Docosenoyl Coenzyme A + H2O -> 3-Hydroxydocosanoyl Coenzyme A | peroxisome | - | Ehhadh | -
3-Hydroxyacyl Coenzyme A Dehydrogenase | 3-Hydroxydocosanoyl Coenzyme A + NAD+ -> 3-Oxodocosanoyl Coenzyme A + H+ + NADH | peroxisome | - | Ehhadh | -
Acetyl Coenzyme A C-Acyltransferase | 3-Oxodocosanoyl Coenzyme A + CoA -> Acetyl Coenzyme A + Arachidoyl Coenzyme A | peroxisome | - | Acaa1b | -
Acetyl Coenzyme A C-Acyltransferase | 3-Oxodocosanoyl Coenzyme A + CoA -> Acetyl Coenzyme A + Arachidoyl Coenzyme A | peroxisome | - | Myo5b | -
3-Hydroxyacyl Coenzyme A Dehydrogenase | 3-Hydroxydocosanoyl Coenzyme A + NAD+ -> 3-Oxodocosanoyl Coenzyme A + H+ + NADH | peroxisome | - | Hsd17b4 | -
Acyl Coenzyme A Oxidase | Docosanoyl Coenzyme A + Oxygen -> (2E)-Docosenoyl Coenzyme A + Hydrogen Peroxide | peroxisome | - | Acox1 | -
Acyl Coenzyme A Oxidase | Oxygen + Tetracosanoyl Coenzyme A -> (2E)-Tetracosenoyl Coenzyme A + Hydrogen Peroxide | peroxisome | - | Acox3 | -
Enoyl Coenzyme A Hydratase | (2E)-Tetracosenoyl Coenzyme A + H2O -> 3-Hydroxytetracosanoyl Coenzyme A | peroxisome | - | Ehhadh | -
3-Hydroxyacyl Coenzyme A Dehydrogenase | 3-Hydroxytetracosanoyl Coenzyme A + NAD+ -> 3-Oxotetracosanoyl Coenzyme A + H+ + NADH | peroxisome | - | Ehhadh | -
Acetyl Coenzyme A C-Acyltransferase | 3-Oxotetracosanoyl Coenzyme A + CoA -> Acetyl Coenzyme A + Docosanoyl Coenzyme A | peroxisome | - | Acaa1b | -
Acetyl Coenzyme A C-Acyltransferase | 3-Oxotetracosanoyl Coenzyme A + CoA -> Acetyl Coenzyme A + Docosanoyl Coenzyme A | peroxisome | - | Myo5b | -
3-Hydroxyacyl Coenzyme A Dehydrogenase | 3-Hydroxytetracosanoyl Coenzyme A + NAD+ -> 3-Oxotetracosanoyl Coenzyme A + H+ + NADH | peroxisome | - | Hsd17b4 | -
Acyl Coenzyme A Oxidase | Oxygen + Tetracosanoyl Coenzyme A -> (2E)-Tetracosenoyl Coenzyme A + Hydrogen Peroxide | peroxisome | - | Acox1 | -
Beta Oxidation of Long Chain Fatty Acid | CoA + H2O + Hexacosanoyl Coenzyme A + NAD+ + Oxygen -> Acetyl Coenzyme A + Hydrogen Peroxide + H+ + NADH + Tetracosanoyl Coenzyme A | peroxisome | - | Acox1 and Acaa1b and Ehhadh | -
Beta Oxidation of Long Chain Fatty Acid | CoA + H2O + Hexacosanoyl Coenzyme A + NAD+ + Oxygen -> Acetyl Coenzyme A + Hydrogen Peroxide + H+ + NADH + Tetracosanoyl Coenzyme A | peroxisome | - | Acox1 and Hsd17b4 and Acaa1b | -
Beta Oxidation of Long Chain Fatty Acid | CoA + H2O + Hexacosanoyl Coenzyme A + NAD+ + Oxygen -> Acetyl Coenzyme A + Hydrogen Peroxide + H+ + NADH + Tetracosanoyl Coenzyme A | peroxisome | - | Acaa1b and Acox1 and Ehhadh | -
Fatty Acid Beta Oxidation (C5->C5Oh), Mitochondrial | 3-Methylbut-2-Enoyl Coenzyme A + H2O -> 3-Hydroxyisovaleryl Coenzyme A | mitochondrion | - | - | -
Formyl coa hydrolase | Formyl Coenzyme A + H2O -> CoA + Formate + H+ | cytoplasm | 3.1.2.10 | - | -
Formate dehydrogenase | Formate + NAD+ -> CO2 + NADH | cytoplasm | 1.2.1.2 | Aldh1l1 | -
Palmitoyl Coenzyme A Hydrolase | Tridecanoyl Coenzyme A + H2O -> Tridecanoic Acid + CoA + H+ | cytoplasm | - | Acot7 | -
Palmitoyl Coenzyme A Hydrolase | Tridecanoyl Coenzyme A + H2O -> Tridecanoic Acid + CoA + H+ | cytoplasm | - | Acot2 | -
Palmitoyl Coenzyme A Hydrolase | Tridecanoyl Coenzyme A + H2O -> Tridecanoic Acid + CoA + H+ | cytoplasm | - | Baat | -
Palmitoyl Coenzyme A Hydrolase | Tridecanoyl Coenzyme A + H2O -> Tridecanoic Acid + CoA + H+ | cytoplasm | - | Acot4 | -
Palmitoyl Coenzyme A Hydrolase | Tridecanoyl Coenzyme A + H2O -> Tridecanoic Acid + CoA + H+ | cytoplasm | - | Acot3 | -
Palmitoyl Coenzyme A Hydrolase | Tridecanoyl Coenzyme A + H2O -> Tridecanoic Acid + CoA + H+ | cytoplasm | - | Acot6 | -
Palmitoyl Coenzyme A Hydrolase | Cis-Myrist-7-Enoyl Coenzyme A + H2O -> 7Z-Tetradecenoic Acid + CoA + H+ | cytoplasm | - | Acot7 | -
Palmitoyl Coenzyme A Hydrolase | Cis-Myrist-7-Enoyl Coenzyme A + H2O -> 7Z-Tetradecenoic Acid + CoA + H+ | cytoplasm | - | Acot2 | -
Palmitoyl Coenzyme A Hydrolase | Cis-Myrist-7-Enoyl Coenzyme A + H2O -> 7Z-Tetradecenoic Acid + CoA + H+ | cytoplasm | - | Baat | -
Palmitoyl Coenzyme A Hydrolase | Cis-Myrist-7-Enoyl Coenzyme A + H2O -> 7Z-Tetradecenoic Acid + CoA + H+ | cytoplasm | - | Acot4 | -
Palmitoyl Coenzyme A Hydrolase | Cis-Myrist-7-Enoyl Coenzyme A + H2O -> 7Z-Tetradecenoic Acid + CoA + H+ | cytoplasm | - | Acot3 | -
Palmitoyl Coenzyme A Hydrolase | Cis-Myrist-7-Enoyl Coenzyme A + H2O -> 7Z-Tetradecenoic Acid + CoA + H+ | cytoplasm | - | Acot6 | -
Palmitoyl Coenzyme A Hydrolase | Tricosanoyl Coenzyme A + H2O -> Tricosanoic Acid + CoA + H+ | cytoplasm | - | Acot7 | -
Palmitoyl Coenzyme A Hydrolase | Tricosanoyl Coenzyme A + H2O -> Tricosanoic Acid + CoA + H+ | cytoplasm | - | Acot2 | -
Palmitoyl Coenzyme A Hydrolase | Tricosanoyl Coenzyme A + H2O -> Tricosanoic Acid + CoA + H+ | cytoplasm | - | Baat | -
Palmitoyl Coenzyme A Hydrolase | Tricosanoyl Coenzyme A + H2O -> Tricosanoic Acid + CoA + H+ | cytoplasm | - | Acot4 | -
Palmitoyl Coenzyme A Hydrolase | Tricosanoyl Coenzyme A + H2O -> Tricosanoic Acid + CoA + H+ | cytoplasm | - | Acot3 | -
Palmitoyl Coenzyme A Hydrolase | Tricosanoyl Coenzyme A + H2O -> Tricosanoic Acid + CoA + H+ | cytoplasm | - | Acot6 | -
Palmitoyl Coenzyme A Hydrolase | 17Z-Hexacosenoyl Coenzyme A + H2O -> 17Z-Hexacosenoic Acid + CoA + H+ | cytoplasm | - | Acot7 | -
Palmitoyl Coenzyme A Hydrolase | 17Z-Hexacosenoyl Coenzyme A + H2O -> 17Z-Hexacosenoic Acid + CoA + H+ | cytoplasm | - | Acot2 | -
Palmitoyl Coenzyme A Hydrolase | 17Z-Hexacosenoyl Coenzyme A + H2O -> 17Z-Hexacosenoic Acid + CoA + H+ | cytoplasm | - | Baat | -
Palmitoyl Coenzyme A Hydrolase | 17Z-Hexacosenoyl Coenzyme A + H2O -> 17Z-Hexacosenoic Acid + CoA + H+ | cytoplasm | - | Acot4 | -
Palmitoyl Coenzyme A Hydrolase | 17Z-Hexacosenoyl Coenzyme A + H2O -> 17Z-Hexacosenoic Acid + CoA + H+ | cytoplasm | - | Acot3 | -
Palmitoyl Coenzyme A Hydrolase | 17Z-Hexacosenoyl Coenzyme A + H2O -> 17Z-Hexacosenoic Acid + CoA + H+ | cytoplasm | - | Acot6 | -
HMR 3053 | 12Z,15Z,18Z,21Z-Tetracosatetraenoyl Coenzyme A + 11 CoA + 11 H2O + 11 NAD+ + 7 Oxygen -> 12 Acetyl Coenzyme A + 7 Hydrogen Peroxide + 11 H+ + 11 NADH | peroxisome | - | - | -
HMR 3054 | 11 CoA + 11 H2O + 11 NAD+ + 6 Oxygen + (9Z,12Z,15Z,18Z,21Z)-Tetracosapentaenoyl Coenzyme A -> 12 Acetyl Coenzyme A + 6 Hydrogen Peroxide + 11 H+ + 11 NADH | peroxisome | - | - | -
HMR 3055 | 11 CoA + 11 H2O + 7 NAD+ + 11 Oxygen + (9Z,12Z,15Z,18Z)-Tetracosatetraenoyl Coenzyme A -> 12 Acetyl Coenzyme A + 11 Hydrogen Peroxide + 7 H+ + 7 NADH | peroxisome | - | - | -
HMR 3056 | Tricosanoyl Coenzyme A + 10 CoA + 10 H2O + 10 NAD+ + 10 Oxygen -> 10 Acetyl Coenzyme A + 10 Hydrogen Peroxide + 10 H+ + 10 NADH + Propanoyl Coenzyme A | peroxisome | - | - | -
Acyl Coenzyme A Oxidase | Hexacosanoyl Coenzyme A + Oxygen -> (2E)-Hexacosenoyl Coenzyme A + Hydrogen Peroxide | peroxisome | - | Acox3 | -
Enoyl Coenzyme A Hydratase | (2E)-Hexacosenoyl Coenzyme A + H2O -> 3-Hydroxyhexacosanoyl Coenzyme A | peroxisome | - | Ehhadh | -
3-Hydroxyacyl Coenzyme A Dehydrogenase | 3-Hydroxyhexacosanoyl Coenzyme A + NAD+ -> 3-Oxohexacosyl Coenzyme A + H+ + NADH | peroxisome | - | Ehhadh | -
Acetyl CoA acyltransferase  tetracosanoyl CoA   peroxisomal | 3-Oxohexacosyl Coenzyme A + CoA -> Acetyl Coenzyme A + Tetracosanoyl Coenzyme A | peroxisome | - | Acaa1b | -
3-Hydroxyacyl Coenzyme A Dehydrogenase | 3-Hydroxyhexacosanoyl Coenzyme A + NAD+ -> 3-Oxohexacosyl Coenzyme A + H+ + NADH | peroxisome | - | Hsd17b4 | -
Acyl Coenzyme A Oxidase | Hexacosanoyl Coenzyme A + Oxygen -> (2E)-Hexacosenoyl Coenzyme A + Hydrogen Peroxide | peroxisome | - | Acox1 | -
Medium-Chain Acyl Coenzyme A Dehydrogenase | Docosanoyl Coenzyme A + FAD -> (2E)-Docosenoyl Coenzyme A + FADH2 | mitochondrion | - | Acadvl | -
Enoyl Coenzyme A Hydratase | (2E)-Docosenoyl Coenzyme A + H2O -> 3-Hydroxydocosanoyl Coenzyme A | mitochondrion | - | Hadha | -
3-Hydroxyacyl Coenzyme A Dehydrogenase | 3-Hydroxydocosanoyl Coenzyme A + NAD+ -> 3-Oxodocosanoyl Coenzyme A + H+ + NADH | mitochondrion | - | Hsd17b10 | -
Acetyl Coenzyme A C-Acyltransferase | 3-Oxodocosanoyl Coenzyme A + CoA -> Acetyl Coenzyme A + Arachidoyl Coenzyme A | mitochondrion | - | Hadha | -
Acetyl Coenzyme A C-Acyltransferase | 3-Oxodocosanoyl Coenzyme A + CoA -> Acetyl Coenzyme A + Arachidoyl Coenzyme A | mitochondrion | - | Hadhb | -
Acetyl Coenzyme A C-Acyltransferase | 3-Oxodocosanoyl Coenzyme A + CoA -> Acetyl Coenzyme A + Arachidoyl Coenzyme A | mitochondrion | - | Acaa2 | -
3-Hydroxyacyl Coenzyme A Dehydrogenase | 3-Hydroxydocosanoyl Coenzyme A + NAD+ -> 3-Oxodocosanoyl Coenzyme A + H+ + NADH | mitochondrion | - | Hadha | -
3-Hydroxyacyl Coenzyme A Dehydrogenase | 3-Hydroxydocosanoyl Coenzyme A + NAD+ -> 3-Oxodocosanoyl Coenzyme A + H+ + NADH | mitochondrion | - | Hadh | -
Enoyl Coenzyme A Hydratase | (2E)-Docosenoyl Coenzyme A + H2O -> 3-Hydroxydocosanoyl Coenzyme A | mitochondrion | - | Echs1 | -
Medium-Chain Acyl Coenzyme A Dehydrogenase | Docosanoyl Coenzyme A + FAD -> (2E)-Docosenoyl Coenzyme A + FADH2 | mitochondrion | - | Acadl | -
Medium-Chain Acyl Coenzyme A Dehydrogenase | Docosanoyl Coenzyme A + FAD -> (2E)-Docosenoyl Coenzyme A + FADH2 | mitochondrion | - | Acadm | -
Medium-Chain Acyl Coenzyme A Dehydrogenase | Docosanoyl Coenzyme A + FAD -> (2E)-Docosenoyl Coenzyme A + FADH2 | mitochondrion | - | Acad9 | -
Medium-Chain Acyl Coenzyme A Dehydrogenase | Heneicosanoyl Coenzyme A + FAD -> (2E)-Heneicosenoyl Coenzyme A + FADH2 | mitochondrion | - | Acadvl | -
Enoyl Coenzyme A Hydratase | (2E)-Heneicosenoyl Coenzyme A + H2O -> 3-Hydroxyheneicosanoyl Coenzyme A | mitochondrion | - | Hadha | -
3-Hydroxyacyl Coenzyme A Dehydrogenase | 3-Hydroxyheneicosanoyl Coenzyme A + NAD+ -> 3-Oxoheneicosanoyl Coenzyme A + H+ + NADH | mitochondrion | - | Hsd17b10 | -
Acetyl Coenzyme A C-Acyltransferase | 3-Oxoheneicosanoyl Coenzyme A + CoA -> Nonadecanoyl Coenzyme A + Acetyl Coenzyme A | mitochondrion | - | Hadha | -
Medium-Chain Acyl Coenzyme A Dehydrogenase | Nonadecanoyl Coenzyme A + FAD -> (2E)-Nonadecenoyl Coenzyme A + FADH2 | mitochondrion | - | Acadvl | -
Enoyl Coenzyme A Hydratase | (2E)-Nonadecenoyl Coenzyme A + H2O -> 3-Hydroxynonadecanoyl Coenzyme A | mitochondrion | - | Hadha | -
3-Hydroxyacyl Coenzyme A Dehydrogenase | 3-Hydroxynonadecanoyl Coenzyme A + NAD+ -> 3-Oxononadecanoyl Coenzyme A + H+ + NADH | mitochondrion | - | Hsd17b10 | -
Acetyl Coenzyme A C-Acyltransferase | 3-Oxononadecanoyl Coenzyme A + CoA -> Acetyl Coenzyme A + Heptadecanoyl Coenzyme A | mitochondrion | - | Hadha | -
Acetyl Coenzyme A C-Acyltransferase | 3-Oxononadecanoyl Coenzyme A + CoA -> Acetyl Coenzyme A + Heptadecanoyl Coenzyme A | mitochondrion | - | Hadhb | -
Acetyl Coenzyme A C-Acyltransferase | 3-Oxononadecanoyl Coenzyme A + CoA -> Acetyl Coenzyme A + Heptadecanoyl Coenzyme A | mitochondrion | - | Acaa2 | -
3-Hydroxyacyl Coenzyme A Dehydrogenase | 3-Hydroxynonadecanoyl Coenzyme A + NAD+ -> 3-Oxononadecanoyl Coenzyme A + H+ + NADH | mitochondrion | - | Hadha | -
3-Hydroxyacyl Coenzyme A Dehydrogenase | 3-Hydroxynonadecanoyl Coenzyme A + NAD+ -> 3-Oxononadecanoyl Coenzyme A + H+ + NADH | mitochondrion | - | Hadh | -
Enoyl Coenzyme A Hydratase | (2E)-Nonadecenoyl Coenzyme A + H2O -> 3-Hydroxynonadecanoyl Coenzyme A | mitochondrion | - | Echs1 | -
Medium-Chain Acyl Coenzyme A Dehydrogenase | Nonadecanoyl Coenzyme A + FAD -> (2E)-Nonadecenoyl Coenzyme A + FADH2 | mitochondrion | - | Acadl | -
Medium-Chain Acyl Coenzyme A Dehydrogenase | Nonadecanoyl Coenzyme A + FAD -> (2E)-Nonadecenoyl Coenzyme A + FADH2 | mitochondrion | - | Acadm | -
Medium-Chain Acyl Coenzyme A Dehydrogenase | Nonadecanoyl Coenzyme A + FAD -> (2E)-Nonadecenoyl Coenzyme A + FADH2 | mitochondrion | - | Acad9 | -
Acetyl Coenzyme A C-Acyltransferase | 3-Oxoheneicosanoyl Coenzyme A + CoA -> Nonadecanoyl Coenzyme A + Acetyl Coenzyme A | mitochondrion | - | Hadhb | -
Acetyl Coenzyme A C-Acyltransferase | 3-Oxoheneicosanoyl Coenzyme A + CoA -> Nonadecanoyl Coenzyme A + Acetyl Coenzyme A | mitochondrion | - | Acaa2 | -
3-Hydroxyacyl Coenzyme A Dehydrogenase | 3-Hydroxyheneicosanoyl Coenzyme A + NAD+ -> 3-Oxoheneicosanoyl Coenzyme A + H+ + NADH | mitochondrion | - | Hadha | -
3-Hydroxyacyl Coenzyme A Dehydrogenase | 3-Hydroxyheneicosanoyl Coenzyme A + NAD+ -> 3-Oxoheneicosanoyl Coenzyme A + H+ + NADH | mitochondrion | - | Hadh | -
Enoyl Coenzyme A Hydratase | (2E)-Heneicosenoyl Coenzyme A + H2O -> 3-Hydroxyheneicosanoyl Coenzyme A | mitochondrion | - | Echs1 | -
Medium-Chain Acyl Coenzyme A Dehydrogenase | Heneicosanoyl Coenzyme A + FAD -> (2E)-Heneicosenoyl Coenzyme A + FADH2 | mitochondrion | - | Acadl | -
Medium-Chain Acyl Coenzyme A Dehydrogenase | Heneicosanoyl Coenzyme A + FAD -> (2E)-Heneicosenoyl Coenzyme A + FADH2 | mitochondrion | - | Acadm | -
Medium-Chain Acyl Coenzyme A Dehydrogenase | Heneicosanoyl Coenzyme A + FAD -> (2E)-Heneicosenoyl Coenzyme A + FADH2 | mitochondrion | - | Acad9 | -
Medium-Chain Acyl Coenzyme A Dehydrogenase | Docosenoyl Coenzyme A + FAD -> Trans,Cis-2,13-Docosadienoyl Coenzyme A + FADH2 | mitochondrion | - | Acadvl | -
Enoyl Coenzyme A Hydratase | Trans,Cis-2,13-Docosadienoyl Coenzyme A + H2O -> 3(S)-Hydroxy-13Cis-Docosenoyl Coenzyme A | mitochondrion | - | Hadha | -
3-Hydroxyacyl Coenzyme A Dehydrogenase | 3(S)-Hydroxy-13Cis-Docosenoyl Coenzyme A + NAD+ -> 3-Oxo-13Cis-Docosenoyl Coenzyme A + H+ + NADH | mitochondrion | - | Hsd17b10 | -
Acetyl Coenzyme A C-Acyltransferase | 3-Oxo-13Cis-Docosenoyl Coenzyme A + CoA -> 11Z-Eicosenoyl Coenzyme A + Acetyl Coenzyme A | mitochondrion | - | Hadha | -
Medium-Chain Acyl Coenzyme A Dehydrogenase | 11Z-Eicosenoyl Coenzyme A + FAD -> Trans,Cis-2,11-Eicosadienoyl Coenzyme A + FADH2 | mitochondrion | - | Acadvl | -
Enoyl Coenzyme A Hydratase | Trans,Cis-2,11-Eicosadienoyl Coenzyme A + H2O -> 3(S)-Hydroxy-11-Cis-Eicosenoyl Coenzyme A | mitochondrion | - | Hadha | -
3-Hydroxyacyl Coenzyme A Dehydrogenase | 3(S)-Hydroxy-11-Cis-Eicosenoyl Coenzyme A + NAD+ -> 3-Oxo-11-Cis-Eicosenoyl Coenzyme A + H+ + NADH | mitochondrion | - | Hsd17b10 | -
Acetyl Coenzyme A C-Acyltransferase | 3-Oxo-11-Cis-Eicosenoyl Coenzyme A + CoA -> Acetyl Coenzyme A + Octadecenoyl Coenzyme A (N-C18:1 Coenzyme A) | mitochondrion | - | Hadha | -
Acetyl Coenzyme A C-Acyltransferase | 3-Oxo-11-Cis-Eicosenoyl Coenzyme A + CoA -> Acetyl Coenzyme A + Octadecenoyl Coenzyme A (N-C18:1 Coenzyme A) | mitochondrion | - | Hadhb | -
Acetyl Coenzyme A C-Acyltransferase | 3-Oxo-11-Cis-Eicosenoyl Coenzyme A + CoA -> Acetyl Coenzyme A + Octadecenoyl Coenzyme A (N-C18:1 Coenzyme A) | mitochondrion | - | Acaa2 | -
3-Hydroxyacyl Coenzyme A Dehydrogenase | 3(S)-Hydroxy-11-Cis-Eicosenoyl Coenzyme A + NAD+ -> 3-Oxo-11-Cis-Eicosenoyl Coenzyme A + H+ + NADH | mitochondrion | - | Hadha | -
3-Hydroxyacyl Coenzyme A Dehydrogenase | 3(S)-Hydroxy-11-Cis-Eicosenoyl Coenzyme A + NAD+ -> 3-Oxo-11-Cis-Eicosenoyl Coenzyme A + H+ + NADH | mitochondrion | - | Hadh | -
Enoyl Coenzyme A Hydratase | Trans,Cis-2,11-Eicosadienoyl Coenzyme A + H2O -> 3(S)-Hydroxy-11-Cis-Eicosenoyl Coenzyme A | mitochondrion | - | Echs1 | -
Medium-Chain Acyl Coenzyme A Dehydrogenase | 11Z-Eicosenoyl Coenzyme A + FAD -> Trans,Cis-2,11-Eicosadienoyl Coenzyme A + FADH2 | mitochondrion | - | Acadl | -
Medium-Chain Acyl Coenzyme A Dehydrogenase | 11Z-Eicosenoyl Coenzyme A + FAD -> Trans,Cis-2,11-Eicosadienoyl Coenzyme A + FADH2 | mitochondrion | - | Acadm | -
Medium-Chain Acyl Coenzyme A Dehydrogenase | 11Z-Eicosenoyl Coenzyme A + FAD -> Trans,Cis-2,11-Eicosadienoyl Coenzyme A + FADH2 | mitochondrion | - | Acad9 | -
Acetyl Coenzyme A C-Acyltransferase | 3-Oxo-13Cis-Docosenoyl Coenzyme A + CoA -> 11Z-Eicosenoyl Coenzyme A + Acetyl Coenzyme A | mitochondrion | - | Hadhb | -
Acetyl Coenzyme A C-Acyltransferase | 3-Oxo-13Cis-Docosenoyl Coenzyme A + CoA -> 11Z-Eicosenoyl Coenzyme A + Acetyl Coenzyme A | mitochondrion | - | Acaa2 | -
3-Hydroxyacyl Coenzyme A Dehydrogenase | 3(S)-Hydroxy-13Cis-Docosenoyl Coenzyme A + NAD+ -> 3-Oxo-13Cis-Docosenoyl Coenzyme A + H+ + NADH | mitochondrion | - | Hadha | -
3-Hydroxyacyl Coenzyme A Dehydrogenase | 3(S)-Hydroxy-13Cis-Docosenoyl Coenzyme A + NAD+ -> 3-Oxo-13Cis-Docosenoyl Coenzyme A + H+ + NADH | mitochondrion | - | Hadh | -
Enoyl Coenzyme A Hydratase | Trans,Cis-2,13-Docosadienoyl Coenzyme A + H2O -> 3(S)-Hydroxy-13Cis-Docosenoyl Coenzyme A | mitochondrion | - | Echs1 | -
Medium-Chain Acyl Coenzyme A Dehydrogenase | Docosenoyl Coenzyme A + FAD -> Trans,Cis-2,13-Docosadienoyl Coenzyme A + FADH2 | mitochondrion | - | Acadl | -
Medium-Chain Acyl Coenzyme A Dehydrogenase | Docosenoyl Coenzyme A + FAD -> Trans,Cis-2,13-Docosadienoyl Coenzyme A + FADH2 | mitochondrion | - | Acadm | -
Medium-Chain Acyl Coenzyme A Dehydrogenase | Docosenoyl Coenzyme A + FAD -> Trans,Cis-2,13-Docosadienoyl Coenzyme A + FADH2 | mitochondrion | - | Acad9 | -
Medium-Chain Acyl Coenzyme A Dehydrogenase | 13Z-Eicosenoyl Coenzyme A + FAD -> Trans,Cis-2,13-Eicosadienoyl Coenzyme A + FADH2 | mitochondrion | - | Acadvl | -
Enoyl Coenzyme A Hydratase | Trans,Cis-2,13-Eicosadienoyl Coenzyme A + H2O -> 3(S)-Hydroxy-13-Cis-Eicosenoyl Coenzyme A | mitochondrion | - | Hadha | -
3-Hydroxyacyl Coenzyme A Dehydrogenase | 3(S)-Hydroxy-13-Cis-Eicosenoyl Coenzyme A + NAD+ -> 3-Oxo-13-Cis-Eicosenoyl Coenzyme A + H+ + NADH | mitochondrion | - | Hsd17b10 | -
Acetyl Coenzyme A C-Acyltransferase | 3-Oxo-13-Cis-Eicosenoyl Coenzyme A + CoA -> Acetyl Coenzyme A + 11Z-Octadecenoyl Coenzyme A | mitochondrion | - | Hadha | -
Medium-Chain Acyl Coenzyme A Dehydrogenase | FAD + 11Z-Octadecenoyl Coenzyme A -> Trans,Cis-Octadeca-2,11-Dienoyl Coenzyme A + FADH2 | mitochondrion | - | Acadvl | -
Enoyl Coenzyme A Hydratase | Trans,Cis-Octadeca-2,11-Dienoyl Coenzyme A + H2O -> (S)-3-Hydroxy-11-Cis-Octadecenoyl Coenzyme A | mitochondrion | - | Hadha | -
3-Hydroxyacyl Coenzyme A Dehydrogenase | (S)-3-Hydroxy-11-Cis-Octadecenoyl Coenzyme A + NAD+ -> 3-Oxo-11-Cis-Octadecenoyl Coenzyme A + H+ + NADH | mitochondrion | - | Hsd17b10 | -
Acetyl Coenzyme A C-Acyltransferase | 3-Oxo-11-Cis-Octadecenoyl Coenzyme A + CoA -> Acetyl Coenzyme A + Palmitoleyl Coenzyme A | mitochondrion | - | Hadha | -
Acetyl Coenzyme A C-Acyltransferase | 3-Oxo-11-Cis-Octadecenoyl Coenzyme A + CoA -> Acetyl Coenzyme A + Palmitoleyl Coenzyme A | mitochondrion | - | Hadhb | -
Acetyl Coenzyme A C-Acyltransferase | 3-Oxo-11-Cis-Octadecenoyl Coenzyme A + CoA -> Acetyl Coenzyme A + Palmitoleyl Coenzyme A | mitochondrion | - | Acaa2 | -
3-Hydroxyacyl Coenzyme A Dehydrogenase | (S)-3-Hydroxy-11-Cis-Octadecenoyl Coenzyme A + NAD+ -> 3-Oxo-11-Cis-Octadecenoyl Coenzyme A + H+ + NADH | mitochondrion | - | Hadha | -
3-Hydroxyacyl Coenzyme A Dehydrogenase | (S)-3-Hydroxy-11-Cis-Octadecenoyl Coenzyme A + NAD+ -> 3-Oxo-11-Cis-Octadecenoyl Coenzyme A + H+ + NADH | mitochondrion | - | Hadh | -
Enoyl Coenzyme A Hydratase | Trans,Cis-Octadeca-2,11-Dienoyl Coenzyme A + H2O -> (S)-3-Hydroxy-11-Cis-Octadecenoyl Coenzyme A | mitochondrion | - | Echs1 | -
Medium-Chain Acyl Coenzyme A Dehydrogenase | FAD + 11Z-Octadecenoyl Coenzyme A -> Trans,Cis-Octadeca-2,11-Dienoyl Coenzyme A + FADH2 | mitochondrion | - | Acadl | -
Medium-Chain Acyl Coenzyme A Dehydrogenase | FAD + 11Z-Octadecenoyl Coenzyme A -> Trans,Cis-Octadeca-2,11-Dienoyl Coenzyme A + FADH2 | mitochondrion | - | Acadm | -
Medium-Chain Acyl Coenzyme A Dehydrogenase | FAD + 11Z-Octadecenoyl Coenzyme A -> Trans,Cis-Octadeca-2,11-Dienoyl Coenzyme A + FADH2 | mitochondrion | - | Acad9 | -
Acetyl Coenzyme A C-Acyltransferase | 3-Oxo-13-Cis-Eicosenoyl Coenzyme A + CoA -> Acetyl Coenzyme A + 11Z-Octadecenoyl Coenzyme A | mitochondrion | - | Hadhb | -
Acetyl Coenzyme A C-Acyltransferase | 3-Oxo-13-Cis-Eicosenoyl Coenzyme A + CoA -> Acetyl Coenzyme A + 11Z-Octadecenoyl Coenzyme A | mitochondrion | - | Acaa2 | -
3-Hydroxyacyl Coenzyme A Dehydrogenase | 3(S)-Hydroxy-13-Cis-Eicosenoyl Coenzyme A + NAD+ -> 3-Oxo-13-Cis-Eicosenoyl Coenzyme A + H+ + NADH | mitochondrion | - | Hadha | -
3-Hydroxyacyl Coenzyme A Dehydrogenase | 3(S)-Hydroxy-13-Cis-Eicosenoyl Coenzyme A + NAD+ -> 3-Oxo-13-Cis-Eicosenoyl Coenzyme A + H+ + NADH | mitochondrion | - | Hadh | -
Enoyl Coenzyme A Hydratase | Trans,Cis-2,13-Eicosadienoyl Coenzyme A + H2O -> 3(S)-Hydroxy-13-Cis-Eicosenoyl Coenzyme A | mitochondrion | - | Echs1 | -
Medium-Chain Acyl Coenzyme A Dehydrogenase | 13Z-Eicosenoyl Coenzyme A + FAD -> Trans,Cis-2,13-Eicosadienoyl Coenzyme A + FADH2 | mitochondrion | - | Acadl | -
Medium-Chain Acyl Coenzyme A Dehydrogenase | 13Z-Eicosenoyl Coenzyme A + FAD -> Trans,Cis-2,13-Eicosadienoyl Coenzyme A + FADH2 | mitochondrion | - | Acadm | -
Medium-Chain Acyl Coenzyme A Dehydrogenase | 13Z-Eicosenoyl Coenzyme A + FAD -> Trans,Cis-2,13-Eicosadienoyl Coenzyme A + FADH2 | mitochondrion | - | Acad9 | -
Acyl Coenzyme A Oxidase | 17Z-Hexacosenoyl Coenzyme A + Oxygen -> Trans,Cis-2,17-Hexacosadienoyl Coenzyme A + Hydrogen Peroxide | peroxisome | - | Acox3 | -
Enoyl Coenzyme A Hydratase | Trans,Cis-2,17-Hexacosadienoyl Coenzyme A + H2O -> 3(S)-Hydroxy-Hexacosenoyl Coenzyme A | peroxisome | - | Ehhadh | -
3-Hydroxyacyl Coenzyme A Dehydrogenase | 3(S)-Hydroxy-Hexacosenoyl Coenzyme A + NAD+ -> 3-Oxo-Hexacosenoyl Coenzyme A + H+ + NADH | peroxisome | - | Ehhadh | -
Acetyl Coenzyme A C-Acyltransferase | 3-Oxo-Hexacosenoyl Coenzyme A + CoA -> Acetyl Coenzyme A + Cis-15-Tetracosenoyl Coenzyme A | peroxisome | - | Acaa1b | -
Beta oxidation of long chain fatty acid | 3 CoA + 3 H2O + 3 NAD+ + Cis-15-Tetracosenoyl Coenzyme A + 3 Oxygen -> 3 Acetyl Coenzyme A + 3 Hydrogen Peroxide + 3 H+ + 3 NADH + Octadecenoyl Coenzyme A (N-C18:1 Coenzyme A) | peroxisome | - | Hsd17b4 and Acaa1b and Acox1 | -
Acyl Coenzyme A Oxidase | Oxygen + Octadecenoyl Coenzyme A (N-C18:1 Coenzyme A) -> Trans,Cis-Octadeca-2,9-Dienoyl Coenzyme A + Hydrogen Peroxide | peroxisome | - | Acox3 | -
Enoyl Coenzyme A Hydratase | Trans,Cis-Octadeca-2,9-Dienoyl Coenzyme A + H2O -> (S)-3-Hydroxyoleyleoyl Coenzyme A | peroxisome | - | Ehhadh | -
3-Hydroxyacyl Coenzyme A Dehydrogenase | (S)-3-Hydroxyoleyleoyl Coenzyme A + NAD+ -> 3-Oxooleoyl Coenzyme A + H+ + NADH | peroxisome | - | Ehhadh | -
Acetyl Coenzyme A C-Acyltransferase | 3-Oxooleoyl Coenzyme A + CoA -> 7Z-Hexadecenoyl Coenzyme A + Acetyl Coenzyme A | peroxisome | - | Acaa1b | -
Acyl Coenzyme A Oxidase | 7Z-Hexadecenoyl Coenzyme A + Oxygen -> Trans,Cis-Hexadeca-2,7-Dienoyl Coenzyme A + Hydrogen Peroxide | peroxisome | - | Acox3 | -
Enoyl Coenzyme A Hydratase | Trans,Cis-Hexadeca-2,7-Dienoyl Coenzyme A + H2O -> (S)-3-Hydroxy-7-Hexadecenoyl Coenzyme A | peroxisome | - | Ehhadh | -
3-Hydroxyacyl Coenzyme A Dehydrogenase | (S)-3-Hydroxy-7-Hexadecenoyl Coenzyme A + NAD+ -> 3-Oxo-7-Hexadecenoyl Coenzyme A + H+ + NADH | peroxisome | - | Ehhadh | -
Acetyl Coenzyme A C-Acyltransferase | 3-Oxo-7-Hexadecenoyl Coenzyme A + CoA -> 5Z-Tetradecenoyl Coenzyme A + Acetyl Coenzyme A | peroxisome | - | Acaa1b | -
Acyl Coenzyme A Oxidase | 5Z-Tetradecenoyl Coenzyme A + Oxygen -> Trans,Cis-Myristo-2,5-Dienoyl Coenzyme A + Hydrogen Peroxide | peroxisome | - | Acox3 | -
Enoyl Coenzyme A Hydratase | Trans,Cis-Myristo-2,5-Dienoyl Coenzyme A + H2O -> Cis-(3S)-Hydroxytetradec-5-Enoyl Coenzyme A | peroxisome | - | Ehhadh | -
3-Hydroxyacyl Coenzyme A Dehydrogenase | Cis-(3S)-Hydroxytetradec-5-Enoyl Coenzyme A + NAD+ -> 3-Oxomyrist-5-Enoyl Coenzyme A + H+ + NADH | peroxisome | - | Ehhadh | -
Acetyl Coenzyme A C-Acyltransferase | 3-Oxomyrist-5-Enoyl Coenzyme A + CoA -> Acetyl Coenzyme A + Cis-Dodec-3-Enoyl Coenzyme A | peroxisome | - | Acaa1b | -
Isomerization (C12:1), Peroxisomal | Cis-Dodec-3-Enoyl Coenzyme A -> Trans-Dodec-2-Enoyl Coenzyme A | peroxisome | - | Ehhadh | -
Isomerization (C12:1), Peroxisomal | Cis-Dodec-3-Enoyl Coenzyme A -> Trans-Dodec-2-Enoyl Coenzyme A | peroxisome | - | Eci2 | -
Acetyl Coenzyme A C-Acyltransferase | 3-Oxomyrist-5-Enoyl Coenzyme A + CoA -> Acetyl Coenzyme A + Cis-Dodec-3-Enoyl Coenzyme A | peroxisome | - | Myo5b | -
3-Hydroxyacyl Coenzyme A Dehydrogenase | Cis-(3S)-Hydroxytetradec-5-Enoyl Coenzyme A + NAD+ -> 3-Oxomyrist-5-Enoyl Coenzyme A + H+ + NADH | peroxisome | - | Hsd17b4 | -
Acyl Coenzyme A Oxidase | 5Z-Tetradecenoyl Coenzyme A + Oxygen -> Trans,Cis-Myristo-2,5-Dienoyl Coenzyme A + Hydrogen Peroxide | peroxisome | - | Acox1 | -
Acetyl Coenzyme A C-Acyltransferase | 3-Oxo-7-Hexadecenoyl Coenzyme A + CoA -> 5Z-Tetradecenoyl Coenzyme A + Acetyl Coenzyme A | peroxisome | - | Myo5b | -
3-Hydroxyacyl Coenzyme A Dehydrogenase | (S)-3-Hydroxy-7-Hexadecenoyl Coenzyme A + NAD+ -> 3-Oxo-7-Hexadecenoyl Coenzyme A + H+ + NADH | peroxisome | - | Hsd17b4 | -
Acyl Coenzyme A Oxidase | 7Z-Hexadecenoyl Coenzyme A + Oxygen -> Trans,Cis-Hexadeca-2,7-Dienoyl Coenzyme A + Hydrogen Peroxide | peroxisome | - | Acox1 | -
Acetyl Coenzyme A C-Acyltransferase | 3-Oxooleoyl Coenzyme A + CoA -> 7Z-Hexadecenoyl Coenzyme A + Acetyl Coenzyme A | peroxisome | - | Myo5b | -
3-Hydroxyacyl Coenzyme A Dehydrogenase | (S)-3-Hydroxyoleyleoyl Coenzyme A + NAD+ -> 3-Oxooleoyl Coenzyme A + H+ + NADH | peroxisome | - | Hsd17b4 | -
Acyl Coenzyme A Oxidase | Oxygen + Octadecenoyl Coenzyme A (N-C18:1 Coenzyme A) -> Trans,Cis-Octadeca-2,9-Dienoyl Coenzyme A + Hydrogen Peroxide | peroxisome | - | Acox1 | -
Beta oxidation of long chain fatty acid | 3 CoA + 3 H2O + 3 NAD+ + Cis-15-Tetracosenoyl Coenzyme A + 3 Oxygen -> 3 Acetyl Coenzyme A + 3 Hydrogen Peroxide + 3 H+ + 3 NADH + Octadecenoyl Coenzyme A (N-C18:1 Coenzyme A) | peroxisome | - | Acox1 and Acaa1b and Ehhadh | -
Beta oxidation of long chain fatty acid | 3 CoA + 3 H2O + 3 NAD+ + Cis-15-Tetracosenoyl Coenzyme A + 3 Oxygen -> 3 Acetyl Coenzyme A + 3 Hydrogen Peroxide + 3 H+ + 3 NADH + Octadecenoyl Coenzyme A (N-C18:1 Coenzyme A) | peroxisome | - | Acox1 and Hsd17b4 and Acaa1b | -
Beta oxidation of long chain fatty acid | 3 CoA + 3 H2O + 3 NAD+ + Cis-15-Tetracosenoyl Coenzyme A + 3 Oxygen -> 3 Acetyl Coenzyme A + 3 Hydrogen Peroxide + 3 H+ + 3 NADH + Octadecenoyl Coenzyme A (N-C18:1 Coenzyme A) | peroxisome | - | Acaa1b and Acox1 and Ehhadh | -
Fatty Acid Beta Oxidation (C24:1->C22:1), Peroxisomal | CoA + H2O + NAD+ + Cis-15-Tetracosenoyl Coenzyme A + Oxygen -> Acetyl Coenzyme A + 13-Docosenoyl Coenzyme A + Hydrogen Peroxide + H+ + NADH | peroxisome | - | Acox1 and Ehhadh and Hsd17b4 and Acaa1b | -
Fatty Acid Beta Oxidation (C22:1->C20:1), Peroxisomal | CoA + 13-Docosenoyl Coenzyme A + H2O + NAD+ + Oxygen -> Acetyl Coenzyme A + 11-Eicosenoyl Coenzyme A + Hydrogen Peroxide + H+ + NADH | peroxisome | - | Acox1 and Ehhadh and Hsd17b4 and Acaa1b | -
Fatty Acid Beta Xoidation (C20:1->C18:1), Peroxisomal | CoA + 11-Eicosenoyl Coenzyme A + H2O + NAD+ + Oxygen -> Acetyl Coenzyme A + Hydrogen Peroxide + H+ + NADH + 9-Octadecenoyl Coenzyme A | peroxisome | - | Acox1 and Ehhadh and Hsd17b4 and Acaa1b | -
Fatty Acid Beta Xoidation (C18:1->C16:1), Peroxisomal | CoA + H2O + NAD+ + Oxygen + 9-Octadecenoyl Coenzyme A -> Acetyl Coenzyme A + Hydrogen Peroxide + H+ + 7-Hexadecenoyl Coenzyme A + NADH | peroxisome | - | Acox1 and Ehhadh and Hsd17b4 and Acaa1b | -
Fatty Acid Beta Xoidation (C16:1->C14:1), Peroxisomal | CoA + H2O + 7-Hexadecenoyl Coenzyme A + NAD+ + Oxygen -> Acetyl Coenzyme A + Hydrogen Peroxide + H+ + NADH + 5-Tetradecenoyl Coenzyme A | peroxisome | - | Acox1 and Ehhadh and Hsd17b4 and Acaa1b | -
Fatty Acid Beta Xoidation (C14:1->C12:1), Peroxisomal | CoA + H2O + NAD+ + Oxygen + 5-Tetradecenoyl Coenzyme A -> Acetyl Coenzyme A + Cis-Dodec-3-Enoyl Coenzyme A + Hydrogen Peroxide + H+ + NADH | peroxisome | - | Acox1 and Ehhadh and Hsd17b4 and Acaa1b | -
Acyl Coenzyme A Oxidase | Cis-15-Tetracosenoyl Coenzyme A + Oxygen -> Trans,Cis-2,15-Tetracosadienoyl Coenzyme A + Hydrogen Peroxide | peroxisome | - | Acox3 | -
Enoyl Coenzyme A Hydratase | Trans,Cis-2,15-Tetracosadienoyl Coenzyme A + H2O -> 3(S)-Hydroxy-Cis-15-Tetracosaenoyl Coenzyme A | peroxisome | - | Ehhadh | -
3-Hydroxyacyl Coenzyme A Dehydrogenase | 3(S)-Hydroxy-Cis-15-Tetracosaenoyl Coenzyme A + NAD+ -> 3-Oxo-Cis-15-Tetracosaenoyl Coenzyme A + H+ + NADH | peroxisome | - | Ehhadh | -
Acetyl Coenzyme A C-Acyltransferase | 3-Oxo-Cis-15-Tetracosaenoyl Coenzyme A + CoA -> Docosenoyl Coenzyme A + Acetyl Coenzyme A | peroxisome | - | Acaa1b | -
Acyl Coenzyme A Oxidase | Docosenoyl Coenzyme A + Oxygen -> Trans,Cis-2,13-Docosadienoyl Coenzyme A + Hydrogen Peroxide | peroxisome | - | Acox3 | -
Enoyl Coenzyme A Hydratase | Trans,Cis-2,13-Docosadienoyl Coenzyme A + H2O -> 3(S)-Hydroxy-13Cis-Docosenoyl Coenzyme A | peroxisome | - | Ehhadh | -
3-Hydroxyacyl Coenzyme A Dehydrogenase | 3(S)-Hydroxy-13Cis-Docosenoyl Coenzyme A + NAD+ -> 3-Oxo-13Cis-Docosenoyl Coenzyme A + H+ + NADH | peroxisome | - | Ehhadh | -
Acetyl Coenzyme A C-Acyltransferase | 3-Oxo-13Cis-Docosenoyl Coenzyme A + CoA -> 11Z-Eicosenoyl Coenzyme A + Acetyl Coenzyme A | peroxisome | - | Acaa1b | -
Acyl Coenzyme A Oxidase | 11Z-Eicosenoyl Coenzyme A + Oxygen -> Trans,Cis-2,11-Eicosadienoyl Coenzyme A + Hydrogen Peroxide | peroxisome | - | Acox3 | -
Enoyl Coenzyme A Hydratase | Trans,Cis-2,11-Eicosadienoyl Coenzyme A + H2O -> 3(S)-Hydroxy-11-Cis-Eicosenoyl Coenzyme A | peroxisome | - | Ehhadh | -
3-Hydroxyacyl Coenzyme A Dehydrogenase | 3(S)-Hydroxy-11-Cis-Eicosenoyl Coenzyme A + NAD+ -> 3-Oxo-11-Cis-Eicosenoyl Coenzyme A + H+ + NADH | peroxisome | - | Ehhadh | -
Acetyl Coenzyme A C-Acyltransferase | 3-Oxo-11-Cis-Eicosenoyl Coenzyme A + CoA -> Acetyl Coenzyme A + Octadecenoyl Coenzyme A (N-C18:1 Coenzyme A) | peroxisome | - | Acaa1b | -
Acetyl Coenzyme A C-Acyltransferase | 3-Oxo-11-Cis-Eicosenoyl Coenzyme A + CoA -> Acetyl Coenzyme A + Octadecenoyl Coenzyme A (N-C18:1 Coenzyme A) | peroxisome | - | Myo5b | -
3-Hydroxyacyl Coenzyme A Dehydrogenase | 3(S)-Hydroxy-11-Cis-Eicosenoyl Coenzyme A + NAD+ -> 3-Oxo-11-Cis-Eicosenoyl Coenzyme A + H+ + NADH | peroxisome | - | Hsd17b4 | -
Acyl Coenzyme A Oxidase | 11Z-Eicosenoyl Coenzyme A + Oxygen -> Trans,Cis-2,11-Eicosadienoyl Coenzyme A + Hydrogen Peroxide | peroxisome | - | Acox1 | -
Acetyl Coenzyme A C-Acyltransferase | 3-Oxo-13Cis-Docosenoyl Coenzyme A + CoA -> 11Z-Eicosenoyl Coenzyme A + Acetyl Coenzyme A | peroxisome | - | Myo5b | -
3-Hydroxyacyl Coenzyme A Dehydrogenase | 3(S)-Hydroxy-13Cis-Docosenoyl Coenzyme A + NAD+ -> 3-Oxo-13Cis-Docosenoyl Coenzyme A + H+ + NADH | peroxisome | - | Hsd17b4 | -
Acyl Coenzyme A Oxidase | Docosenoyl Coenzyme A + Oxygen -> Trans,Cis-2,13-Docosadienoyl Coenzyme A + Hydrogen Peroxide | peroxisome | - | Acox1 | -
Acetyl Coenzyme A C-Acyltransferase | 3-Oxo-Cis-15-Tetracosaenoyl Coenzyme A + CoA -> Docosenoyl Coenzyme A + Acetyl Coenzyme A | peroxisome | - | Myo5b | -
3-Hydroxyacyl Coenzyme A Dehydrogenase | 3(S)-Hydroxy-Cis-15-Tetracosaenoyl Coenzyme A + NAD+ -> 3-Oxo-Cis-15-Tetracosaenoyl Coenzyme A + H+ + NADH | peroxisome | - | Hsd17b4 | -
Acyl Coenzyme A Oxidase | Cis-15-Tetracosenoyl Coenzyme A + Oxygen -> Trans,Cis-2,15-Tetracosadienoyl Coenzyme A + Hydrogen Peroxide | peroxisome | - | Acox1 | -
Acetyl Coenzyme A C-Acyltransferase | 3-Oxo-Hexacosenoyl Coenzyme A + CoA -> Acetyl Coenzyme A + Cis-15-Tetracosenoyl Coenzyme A | peroxisome | - | Myo5b | -
3-Hydroxyacyl Coenzyme A Dehydrogenase | 3(S)-Hydroxy-Hexacosenoyl Coenzyme A + NAD+ -> 3-Oxo-Hexacosenoyl Coenzyme A + H+ + NADH | peroxisome | - | Hsd17b4 | -
Acyl Coenzyme A Oxidase | 17Z-Hexacosenoyl Coenzyme A + Oxygen -> Trans,Cis-2,17-Hexacosadienoyl Coenzyme A + Hydrogen Peroxide | peroxisome | - | Acox1 | -
HMR 3396 | 10Z-Heptadecenoyl Coenzyme A + 7 CoA + 6 FAD + 7 H2O + 7 NAD+ -> 7 Acetyl Coenzyme A + 6 FADH2 + 7 H+ + 7 NADH + Propanoyl Coenzyme A | mitochondrion | - | - | -
HMR 3397 | 9Z-Heptadecenoyl Coenzyme A + 7 CoA + 6 FAD + 7 H2O + 7 NAD+ -> 7 Acetyl Coenzyme A + 6 FADH2 + 7 H+ + 7 NADH + Propanoyl Coenzyme A | mitochondrion | - | - | -
Enoyl Coenzyme A Hydratase | 9E-Tetradecenoyl Coenzyme A + 6 CoA + 5 FAD + 6 H2O + 6 NAD+ -> 7 Acetyl Coenzyme A + 5 FADH2 + 6 H+ + 6 NADH | mitochondrion | - | Acaa1b | -
Enoyl Coenzyme A Hydratase | 9E-Tetradecenoyl Coenzyme A + 6 CoA + 5 FAD + 6 H2O + 6 NAD+ -> 7 Acetyl Coenzyme A + 5 FADH2 + 6 H+ + 6 NADH | mitochondrion | - | Acaa2 | -
Enoyl Coenzyme A Hydratase | 9E-Tetradecenoyl Coenzyme A + 6 CoA + 5 FAD + 6 H2O + 6 NAD+ -> 7 Acetyl Coenzyme A + 5 FADH2 + 6 H+ + 6 NADH | mitochondrion | - | Acad9 | -
Enoyl Coenzyme A Hydratase | 9E-Tetradecenoyl Coenzyme A + 6 CoA + 5 FAD + 6 H2O + 6 NAD+ -> 7 Acetyl Coenzyme A + 5 FADH2 + 6 H+ + 6 NADH | mitochondrion | - | Hsd17b10 | -
Enoyl Coenzyme A Hydratase | 9E-Tetradecenoyl Coenzyme A + 6 CoA + 5 FAD + 6 H2O + 6 NAD+ -> 7 Acetyl Coenzyme A + 5 FADH2 + 6 H+ + 6 NADH | mitochondrion | - | Acadvl | -
Enoyl Coenzyme A Hydratase | 9E-Tetradecenoyl Coenzyme A + 6 CoA + 5 FAD + 6 H2O + 6 NAD+ -> 7 Acetyl Coenzyme A + 5 FADH2 + 6 H+ + 6 NADH | mitochondrion | - | Hadha | -
Enoyl Coenzyme A Hydratase | 9E-Tetradecenoyl Coenzyme A + 6 CoA + 5 FAD + 6 H2O + 6 NAD+ -> 7 Acetyl Coenzyme A + 5 FADH2 + 6 H+ + 6 NADH | mitochondrion | - | Acadl | -